Glycerolipid metabolism in Gardnerella vaginalis
Subsystem of 2702.506 (emmamglass/bacterialvaginosis_interactions), a genome-scale metabolic model of Gardnerella vaginalis. It holds 7 reactions and 9 genes.
The model file names no subsystems; reactions are grouped by the subsystem or pathway that their identifiers have in BiGG, VMH, KEGG or MetaCyc, so a group may be only a fragment of its pathway.
Identifiers like goq:ACH46_11765 are KEGG genes, often of other species, which seem to stand in for this genome's matching genes.

1. Sn-Glycerol-3-Phosphate Phosphohydrolase (rxn00610_c), EC 3.1.3.21
   Glycerol-3-phosphate + H2O → Glycerol + Phosphate  (cytosol)
   Genes: goq:ACH46_11765 or gvh:HMPREF9231_0959

2. Phosphatidylglycerol:Membrane-Derived-Oligosaccharide-D-Glucose Glycerophosphotransferase (rxn06850_c), EC 2.7.8.20
   Diglucosyl-diacylglycerol + Phosphatidylglycerol ⇌ Glycerophosphoglycoglycerolipid + 1,2-Diacyl-sn-glycerol  (cytosol)
   Genes: ctet:BN906_02139

3. UDPglucose:1,2-diacylglycerol 3-D-glucosyltransferase (rxn06219_c), EC 2.4.1.157, 2.4.1.336
   UDP-glucose + 1,2-Diacyl-sn-glycerol ⇌ Glcbeta1->3acyl2Gro + UDP  (cytosol)
   Genes: gvg:HMPREF0421_20434 or mpz:Marpi_0366

4. ATP:1,2-diacylglycerol 3-phosphotransferase (rxn06139_c), EC 2.7.1.107
   ATP + 1,2-Diacyl-sn-glycerol ⇌ 1,2-diacyl-sn-glycerol 3-phosphate + ADP + H+  (cytosol)
   Genes: apr:Apre_0330 or bdn:BBDE_0462

5. Diacylglycerol Acylhydrolase (rxn15536_c), EC 3.1.1.3, 3.1.1.79
   H2O + 1,2-Diacyl-sn-glycerol ⇌ Glyceride + Carboxylic acid + H+  (cytosol)
   Genes: pbw:D172_005850

6. Triacylglycerol acylhydrolase (rxn15315_c), EC 3.1.1.3
   Triglyceride + H2O ⇌ 1,2-Diacyl-sn-glycerol + Fatty acid + H+  (cytosol)
   Genes: pbw:D172_005850

7. Digalactosyl-diacylglycerol galactohydrolase (rxn15469_c), EC 3.2.1.22
   2,3-Di-O-acyl-1-O-(6-O-alpha-D-galactosyl-beta-D-galactosyl)-D- glycerol + H2O ⇌ MGDG + alpha-D-Galactose  (cytosol)
   Genes: bcor:BCOR_0138